580026.0 (lanl/friendlyNets): Nitrogen metabolism
Organism: Adlercreutzia mucosicola
3 reactions and 2 genes.
The model file names no subsystems; reactions are grouped by the subsystem or pathway that their identifiers have in BiGG, VMH, KEGG or MetaCyc, so a group may be only a fragment of its pathway.

1. carbonate hydro-lyase (carbon-dioxide-forming), EC 4.2.1.1
   H+ + H2CO3 <=> H2O + CO2  (cytosol)
   Genes: WP_051190941.1

2. ammonia:ferricytochrome-c oxidoreductase, EC 1.7.2.2
   6 Cytochrome c3+ + 2 H2O + NH3 <=> Nitrite + 6 Cytochrome c2+ + 8 H+  (cytosol)
   Genes: WP_051190890.1

3. carbamate hydro-lyase, EC 3.5.1.110, 4.2.1.104
   Carbamate + 2 H+ => CO2 + NH3  (cytosol)